Alternate Carbon and Nitrogen source, Amines and Polyamines Metabolism in an organism or community that the file does not name
Subsystem of 1357_or_mb1_mdr_rdr_dp_mb2_lib_bz_fix (JorgeAEP/JorgeEspejel_MasterThesis), a genome-scale metabolic model of an organism or community that the file does not name. It holds 25 reactions and 38 genes.
The model file names no subsystems; reactions are grouped by the subsystem or pathway that their identifiers have in BiGG, VMH, KEGG or MetaCyc, so a group may be only a fragment of its pathway.

- Betaine aldehyde + H2O + NADP+ → Glycine betaine + 2 H+ + NADPH in the cytosol. Betaine-aldehyde dehydrogenase (EC 1.2.1.8), encoded by DGOLGJ_02709 or DGOLGJ_03126.
- Glycine betaine + H2O + O2 → N,N-Dimethylglycine + Formaldehyde + Hydrogen peroxide in the cytosol. Glycine betaine demethylase, encoded by DGOLGJ_03110 and DGOLGJ_03111.
- N,N-Dimethylglycine + H2O + NAD+ ⇌ Formaldehyde + H+ + NADH + Sarcosine in the cytosol. Dimethylglycine dehydrogenase, encoded by DGOLGJ_03088 and DGOLGJ_03089.
- O2 + Sarcosine + 5,6,7,8-Tetrahydrofolate → Glycine + Hydrogen peroxide + 5,10-Methylenetetrahydrofolate in the cytosol. Sarcosine oxidase  tetrahydrofolate dependent, encoded by DGOLGJ_03070 and DGOLGJ_03071 and DGOLGJ_03072 and DGOLGJ_03073.
- Choline sulfate + H2O → Choline + H+ + Sulfate in the cytosol. CHOLINE-SULFATASE-RXN (EC 3.1.6.6), encoded by DGOLGJ_03472.
- Creatine cytosol + H2O → Sarcosine + Urea in the cytosol. Creatinase, encoded by DGOLGJ_03079.
- L-Carnitine + NAD+ → 3 dehydrocarnitine + H+ + NADH in the cytosol. Carnitine 3 dehydrogenase, encoded by DGOLGJ_03100.
- 3 dehydrocarnitine + Succinyl-CoA → 3 dehydrocarnitine coenzyme A + Succinate in the cytosol. 3 oxoacid CoA transferase  Succinyl CoA dehydrocarnitine, encoded by DGOLGJ_01044 and DGOLGJ_01045.
- CoA + 3 dehydrocarnitine coenzyme A ⇌ Acetyl-CoA + Glycine betaine coenzyme A in the cytosol. Glycine betaine CoA C acetyltransferase, encoded by DGOLGJ_01043 or DGOLGJ_02122 or DGOLGJ_03101.
- Glycine betaine coenzyme A + H2O → CoA + Glycine betaine + H+ in the cytosol. Glycine betaine CoA thioesterase, encoded by DGOLGJ_03099.
- Creatinine + H2O + H+ → N Methylhydantoin + Ammonium in the cytosol. Creatinine iminohydrolase, no gene assigned.
- ATP + 2 H2O + N Methylhydantoin → N Carbamoylsarcosine + ADP + 2 H+ + Phosphate in the cytosol. N methylhydantoinase  ATP hydrolysing, encoded by DGOLGJ_02033 and DGOLGJ_02034.
- N Carbamoylsarcosine + H2O + 2 H+ → CO2 + Ammonium + Sarcosine in the cytosol. N carbamoylsarcosine amidohydrolase, encoded by DGOLGJ_02128.
- Putrescine + Pyruvate → 4-Aminobutanal + L-Alanine in the cytosol. Putrescine Transaminase  pyruvate, encoded by DGOLGJ_03274.
- Gamma glutamyl gamma delta Aminovalerate acid + H2O → 5-Aminopentanoate + L-Glutamate in the cytosol. Gamma glutamyl delta amino valeric acid hydrolase, encoded by DGOLGJ_00343 or DGOLGJ_00565 or DGOLGJ_03276.
- 1,5-Diaminopentane + ATP + L-Glutamate → ADP + Gamma glutamyl cadaverine synthase + H+ + Phosphate in the cytosol. Gamma glutamyl cadaverine synthase, encoded by DGOLGJ_00022 or DGOLGJ_01029 or DGOLGJ_02002 or DGOLGJ_03018 or DGOLGJ_03275 or DGOLGJ_03278.
- Gamma glutamyl cadaverine synthase + H2O + O2 → Gamma glutamyl delta Aminopentanal + Hydrogen peroxide + Ammonium in the cytosol. Gamma glutamyl cadaverine oxidase, encoded by DGOLGJ_01030 or DGOLGJ_01495 or DGOLGJ_02001 or DGOLGJ_03020 or DGOLGJ_03628.
- Gamma glutamyl delta Aminopentanal + H2O + NAD+ ⇌ Gamma glutamyl gamma delta Aminovalerate acid + 2 H+ + NADH in the cytosol. Gamma glutamyl delta aminovalerate dehydrogenase, encoded by DGOLGJ_03626.
- 1 3 Diaminopropane + ATP + L-Glutamate → ADP + Gamma glutamyl diaminopropane + H+ + Phosphate in the cytosol. Gamma glutamyl diaminopropane synthase, encoded by DGOLGJ_00022 or DGOLGJ_01029 or DGOLGJ_02002 or DGOLGJ_03018 or DGOLGJ_03275 or DGOLGJ_03278.
- Gamma glutamyl diaminopropane + H2O + O2 → Gamma glutamyl beta Aminopropion aldehyde + Hydrogen peroxide + Ammonium in the cytosol. Gamma glutamyl diaminopropane oxidase, encoded by DGOLGJ_02001.
- Gamma glutamyl beta Aminopropion aldehyde + H2O + NAD+ ⇌ Gamma glutamyl gamma beta Aminopropionate + 2 H+ + NADH in the cytosol. Gamma glutamyl beta aminopropionate dehydrogenase, encoded by DGOLGJ_03626.
- Gamma glutamyl gamma beta Aminopropionate + H2O → Beta-Alanine + L-Glutamate in the cytosol. Gamma glutamyl beta aminopropionic acid hydrolase, encoded by DGOLGJ_00343 or DGOLGJ_00565 or DGOLGJ_03276.
- ATP + L-Glutamate + Spermidine → ADP + Gamma glutamyl spermidine + H+ + Phosphate in the cytosol. Gamma glutamyl spermidine synthase, encoded by DGOLGJ_01029.
- Gamma glutamyl spermidine + H2O + O2 → 1 3 Diaminopropane + Gamma-glutamyl-gamma-butyraldehyde + Hydrogen peroxide in the cytosol. Gamma glutamyl spermidine oxidase, encoded by DGOLGJ_01030 or DGOLGJ_01495 or DGOLGJ_02001 or DGOLGJ_03020 or DGOLGJ_03628.
- Gamma-glutamyl-gamma-butyraldehyde + H2O + NAD+ ⇌ Gamma-glutamyl-gamma aminobutyric acid + 2 H+ + NADH in the cytosol. Gamma glutamyl gamma aminobutyric acid dehydrogenase, encoded by DGOLGJ_03626.